One subsystem of AGORA2 Escherichia coli DEC8E, a genome-scale metabolic model of Escherichia coli DEC8E, version 2.01: 32 reactions and 36 genes.

1. acyl-CoA dehydrogenase (Isobutiryl-CoA), EC 1.3.8.1
   2 isobutyryl-CoA(4-) + O2 -> 2 2-Methylprop-2-enoyl-CoA + 2 H2O  (cytosol)
   Genes: BE87_RS22030

2. (2S)-alpha-Leucine 2,3-aminomutase
   L-leucine <-> (3R)-beta-Leucine  (cytosol)
   Genes: BE87_RS10205

3. dihydroxy-acid dehydratase (2,3-dihydroxy-3-methylbutanoate), EC 4.2.1.9
   (R)-2,3-Dihydroxy-3-methylbutanoate -> 3-methyl-2-oxobutanoate + H2O  (cytosol)
   Genes: 868174.3.100.peg

4. 3-methyl-2-oxobutanoate synthase, EC 2.3.3.13, 4.1.3.12
   3-Carboxy-3-hydroxy-4-methylpentanoate + CoA + H+ <-> 3-methyl-2-oxobutanoate + Acetyl-CoA + H2O  (cytosol)
   Genes: 868174.3.309.peg

5. Valine Transaminase, EC 2.6.1.42, 2.6.1.6
   2-Oxoglutarate + L-valine <-> 3-methyl-2-oxobutanoate + L-glutamate  (cytosol)
   Genes: 868174.3.99_18.peg

6. Valine-pyruvate aminotransferase, reversible, EC 2.6.1.66
   Pyruvate + L-valine <-> 3-methyl-2-oxobutanoate + L-alanine  (cytosol)
   Genes: 868174.3.4662.peg

7. Isoleucine Transaminase, EC 2.6.1.42
   2-Oxoglutarate + L-isoleucine <-> 3-methyl-2-oxopentanoate + L-glutamate  (cytosol)
   Genes: 868174.3.99_18.peg

8. 2-oxoisovalerate dehydrogenase (acylating; 3-methyl-2-oxopentanoate), EC 1.2.1.25
   3-methyl-2-oxopentanoate + CoA + NAD+ -> 2-methylbutanoyl-CoA(4-) + CO2 + NADH  (cytosol)

9. (S)-2-methylbutanoyl-CoA:oxygen 2,3-oxidoreductase, EC 1.3.8.1
   2 2-methylbutanoyl-CoA(4-) + O2 -> 2 2-methylcrotonoyl-CoA(4-) + 2 H2O  (cytosol)
   Genes: BE87_RS22030

10. Leucine Transaminase, EC 2.6.1.42, 2.6.1.6, 2.6.1.67
   2-Oxoglutarate + L-leucine <-> 4-methyl-2-oxopentanoate + L-glutamate  (cytosol)
   Genes: 868174.3.99_18.peg

11. 2-oxoisovalerate dehydrogenase (acylating; 4-methyl-2-oxopentaoate), EC 1.2.1.25
   4-methyl-2-oxopentanoate + CoA + NAD+ <-> CO2 + Isovaleryl-CoA + NADH  (cytosol)

12. 3 hydroxyisobutyrate dehydrogenase, EC 1.1.1.31
   3-hydroxy-2-methylpropanoate + NAD+ -> 2-methyl-3-oxopropanoate + H+ + NADH  (cytosol)
   Genes: BE87_RS09845 or BE87_RS23405

13. (2R,3S)-3-methylmalate:NAD+ oxidoreductase
   D-erythro-3-Methylmalate + NAD+ -> 2-Oxobutanoate + CO2 + NADH  (cytosol)
   Genes: 868174.3.308.peg

14. (S)-2-Aceto-2-hydroxybutanoate pyruvate-lyase (carboxylating), EC 2.2.1.6
   2-Oxobutanoate + Hydroxy ethyl Thiamin diphosphate <-> (S)-2-Aceto-2-hydroxybutanoate + Thiamine diphosphate  (cytosol)
   Genes: 868174.3.313_6.peg or 868174.3.314_7.peg or 868174.3.4775_7.peg or 868174.3.4776_6.peg or 868174.3.97_6.peg or 868174.3.98_7.peg

15. (S)-2-Aceto-2-hydroxybutanoate isomerase, EC 1.1.1.86, 5.4.99.3
   (S)-2-Aceto-2-hydroxybutanoate <-> (R)-3-Hydroxy-3-methyl-2-oxopentanoate  (cytosol)
   Genes: (BE87_RS23765 or WP_000024951.1) or (BE87_RS23765 or WP_000024951.1)

16. (R)-2,3-Dihydroxy-3-methylpentanoate:NADP+ oxidoreductase, EC 1.1.1.86
   (R)-2,3-Dihydroxy-3-methylpentanoate + NADP+ <-> (R)-3-Hydroxy-3-methyl-2-oxopentanoate + H+ + NADPH  (cytosol)
   Genes: (WP_000024951.1 or BE87_RS23765) or (BE87_RS23765 or WP_000024951.1)

17. ketol-acid reductoisomerase (2-Acetolactate), EC 1.1.1.86
   (S)-2-Aceto-2-hydroxybutanoate + H+ + NADPH <-> (R)-2,3-Dihydroxy-3-methylpentanoate + NADP+  (cytosol)
   Genes: 868174.3.103.peg

18. Dihydroxy-acid dehydratase (2,3-dihydroxy-3-methylpentanoate), EC 4.2.1.9
   (R)-2,3-Dihydroxy-3-methylpentanoate -> 3-methyl-2-oxopentanoate + H2O  (cytosol)
   Genes: 868174.3.100.peg

19. pyruvatethiamin diphosphate acetaldehydetransferase, EC 2.2.1.6
   H+ + Pyruvate + Thiamine diphosphate -> CO2 + Hydroxy ethyl Thiamin diphosphate  (cytosol)
   Genes: ((BE87_RS23790 or BE87_RS22825 or BE87_RS03250 or WP_001252744.1) and (BE87_RS03245 or BE87_RS22830 or BE87_RS23795)) or (WP_000003820.1 or BE87_RS22665) or WP_000168480.1

20. 2-Acetolactate pyruvate-lyase (carboxylating), EC 2.2.1.6
   (S)-2-Acetolactate + Thiamine diphosphate <-> Hydroxy ethyl Thiamin diphosphate + Pyruvate  (cytosol)
   Genes: 868174.3.313_6.peg or 868174.3.314_7.peg or 868174.3.4775_7.peg or 868174.3.4776_6.peg or 868174.3.97_6.peg or 868174.3.98_7.peg

21. acetolactate synthase, EC 2.2.1.6
   H+ + 2 Pyruvate -> (S)-2-Acetolactate + CO2  (cytosol)
   Genes: WP_000168480.1

22. (S)-2-Acetolactate isomerase, EC 5.4.99.3, 1.1.1.86
   (S)-2-Acetolactate <-> 2-Oxo-3-hydroxyisovalerate  (cytosol)
   Genes: 868174.3.103.peg

23. ketol-acid reductoisomerase (2,3-dihydroxy-3-methylbutanoate), EC 1.1.1.86
   (R)-2,3-Dihydroxy-3-methylbutanoate + NADP+ <-> 2-Oxo-3-hydroxyisovalerate + H+ + NADPH  (cytosol)
   Genes: 868174.3.103.peg

24. ketol-acid reductoisomerase (2,3-dihydroxy-3-methylbutanoate), EC 1.1.1.86
   (R)-2,3-Dihydroxy-3-methylbutanoate + NADP+ <-> (S)-2-Acetolactate + H+ + NADPH  (cytosol)
   Genes: 868174.3.103.peg

25. Lipoamide synthase, EC 1.2.4.1
   S-Acetyldihydrolipoamide + Thiamine diphosphate -> Hydroxy ethyl Thiamin diphosphate + lipoamide  (cytosol)
   Genes: BE87_RS22665 or WP_000003820.1

26. 3-isopropylmalate dehydrogenase (EC 1.1.1.85)
   3-Carboxy-2-hydroxy-4-methylpentanoate + NAD+ <-> 3-Carboxy-4-methyl-2-oxopentanoate + H+ + NADH  (cytosol)
   Genes: 868174.3.308.peg

27. 2-Oxo-4-methyl-3-carboxypentanoate decarboxylation, EC 1.1.1.85
   3-Carboxy-4-methyl-2-oxopentanoate + H+ -> 4-methyl-2-oxopentanoate + CO2  (cytosol)

28. 3-isopropylmalate dehydratase, EC 4.2.1.33
   3-Carboxy-2-hydroxy-4-methylpentanoate <-> 2-Isopropylmaleate + H2O  (cytosol)
   Genes: 868174.3.306_16.peg or 868174.3.307_15.peg

29. 2-isopropylmalate hydratase, EC 4.2.1.33
   2-Isopropylmaleate + H2O <-> 3-Carboxy-3-hydroxy-4-methylpentanoate  (cytosol)
   Genes: 868174.3.306_16.peg or 868174.3.307_15.peg

30. 2-Methylacetyl-CoA thiolase, EC 2.3.1.16
   2-methylacetoacetyl-CoA(4-) + CoA -> Acetyl-CoA + Propanoyl-CoA  (cytosol)
   Genes: BE87_RS23410 or BE87_RS09840 or WP_000438730.1 or WP_000531954.1

31. Methylmalonyl Coenzyme A Decarboxylase, EC 4.1.1.9
   H+ + (S)-methylmalonyl-CoA(5-) -> CO2 + Propanoyl-CoA  (cytosol)
   Genes: BE87_RS07245 or WP_000122080.1

32. (2R,3S)-2-methylmalyl-CoA hydro-lyase (2-methylfumaryl-CoA-forming)
   L-erythro-3-Methylmalyl-CoA <-> H2O + H+ + Mesaconyl-CoA  (cytosol)
   Genes: BE87_RS23405 or BE87_RS09845

Genes: WP_000024951.1, BE87_RS23765, 868174.3.309.peg, 868174.3.313_6.peg, 868174.3.314_7.peg, 868174.3.4775_7.peg, 868174.3.4776_6.peg, 868174.3.97_6.peg, 868174.3.98_7.peg, WP_000168480.1, BE87_RS23790, BE87_RS22825, BE87_RS03250, WP_001252744.1, BE87_RS03245, BE87_RS22830, BE87_RS23795, WP_000003820.1, BE87_RS22665, BE87_RS22030, 868174.3.103.peg, BE87_RS10205, 868174.3.100.peg, BE87_RS09845, BE87_RS23405, 868174.3.99_18.peg, 868174.3.308.peg, 868174.3.306_16.peg, 868174.3.307_15.peg, BE87_RS23410, BE87_RS09840, WP_000438730.1, WP_000531954.1, BE87_RS07245, WP_000122080.1, 868174.3.4662.peg

Subsystem: Valine, leucine, and isoleucine metabolism